One subsystem of Marvinbryantia_formatexigens_I_52_DSM_14469 (opencobra/cobratoolbox), a genome-scale metabolic model of Marvinbryantia formatexigens: 8 reactions and 6 genes.

- CoA + apoprotein → H+ + acyl carrier protein + adenosine 3',5'-bismonophosphate(4-) in the cytosol. acyl-carrier protein synthase (EC 2.7.8.7), no gene assigned.
- H+ + NADPH + 2-Dehydropantoate ⇌ NADP+ + (R)-Pantoate in the cytosol. 2 dehydropantoate 2 reductase, encoded by 478749.5.peg.2085 or 478749.5.peg.3249.
- ATP + (R)-Pantothenate → H+ + ADP + D-4'-Phosphopantothenate in the cytosol. pantothenate kinase (EC 2.7.1.33), encoded by 478749.5.peg.2464.
- ATP + L-cysteine + D-4'-Phosphopantothenate → H+ + AMP + Diphosphate + N-((R)-4-Phosphopantothenoyl)-L-cysteine in the cytosol. phosphopantothenate-cysteine ligase (EC 6.3.2, 6.3.2.5), encoded by 478749.5.peg.2462.
- H+ + N-((R)-4-Phosphopantothenoyl)-L-cysteine → CO2 + Pantetheine 4'-phosphate in the cytosol. phosphopantothenoylcysteine decarboxylase (EC 4.1.1.36), encoded by 478749.5.peg.2462.
- H+ + ATP + Pantetheine 4'-phosphate → Diphosphate + Dephospho-CoA in the cytosol. Phosphopantetheine adenylyltransferase (EC 2.7.7.3), encoded by 478749.5.peg.1888.
- ATP + Dephospho-CoA → H+ + CoA + ADP in the cytosol. dephospho-CoA kinase (EC 2.7.1.24), encoded by 478749.5.peg.1274.
- CTP + L-cysteine + D-4'-Phosphopantothenate → H+ + Diphosphate + CMP + N-((R)-4-Phosphopantothenoyl)-L-cysteine in the cytosol. (R)-4-Phosphopantothenate:L-cysteine ligase EC:6.3.2.5, encoded by 478749.5.peg.2462.

Subsystem: CoA synthesis